Sulfur cycle - Vicia villosa (hairy vetch)
KEGG pathway vvo01320
Organism: Vicia villosa (hairy vetch) (Eukaryotes > Plants > Eudicots > Pea family)
Genes are placed on KEGG's reference pathway by orthology. The organism may not use every step.
Class: Pathway map

Reactions
  Adenylyl sulfate => 3'-Phosphoadenylyl sulfate. ATP + Adenylyl sulfate <=> ADP + 3'-Phosphoadenylyl sulfate (R00509, EC 2.7.1.25). Catalysed by adenylylsulfate kinase: 131609929, 131638825, 131638934.
  Hydrogen sulfide => L-Cysteine. O-Acetyl-L-serine + Hydrogen sulfide <=> L-Cysteine + Acetate (R00897, EC 2.5.1.47). Catalysed by cysteine synthase: 131594657, 131615700, 131616446, 131620229, 131623606, 131623608, 131623609, 131624656, 131627400, 131627416, 131636880, 131636894, 131643476, 131643478, 131644130, 131652604; L-3-cyanoalanine synthase/ cysteine synthase: 131627843.

Modules complete in this genome
  Cysteine biosynthesis, serine => cysteine (M00021)
